One subsystem of Citrus_clementina_SEED_model (dengxiao01/model_contorl), a genome-scale metabolic model of Citrus x clementina: 3 reactions and 2 genes.
The model file names no subsystems; reactions are grouped by the subsystem or pathway that their identifiers have in BiGG, VMH, KEGG or MetaCyc, so a group may be only a fragment of its pathway.

- Homocysteine + 5-Methyltetrahydropteroyltri-L-glutamate <=> L-Methionine + H4PteGlu3 in the cytosol_0. tetrahydropteroyltriglutamate methyltransferase (EC 2.1.1.14), encoded by Ciclev10014233m or Ciclev10018921m.
- Homocysteine + 5-Methyltetrahydropteroyltri-L-glutamate <=> L-Methionine + H4PteGlu3 in the stroma_0. tetrahydropteroyltriglutamate methyltransferase d0 (EC 2.1.1.14), encoded by Ciclev10014233m or Ciclev10018921m.
- Homocysteine + 5-Methyltetrahydropteroyltri-L-glutamate <=> L-Methionine + H4PteGlu3 in the peroxisome_0. tetrahydropteroyltriglutamate methyltransferase x0 (EC 2.1.1.14), encoded by Ciclev10014233m or Ciclev10018921m.

Subsystem: L-methionine biosynthesis I